One subsystem of metaCycRxns (SysBioChalmers/RAVEN), a genome-scale metabolic model of an organism or community that the file does not name: 6 reactions.

- Gibberellin A9 + O2 + Red-NADPH-Hemoprotein-Reductases => 16alpha, 17-epoxy GA9 + Flavin + H2O. RXN-11388, no gene assigned. PMID 16399803.
- 16alpha, 17-epoxy GA9 => 16, 17-dihydro-16alpha, 17-dihydroxy GA9. RXN-11393, no gene assigned. PMID 16399803.
- Gibberellin A12 + O2 + Red-NADPH-Hemoprotein-Reductases => 16alpha, 17-epoxy GA12 + Flavin + H2O. RXN-11387, no gene assigned. PMID 16399803.
- 16alpha, 17-epoxy GA12 => 16, 17-dihydro-16alpha, 17-dihydroxy GA12. RXN-11392, no gene assigned. PMID 16399803.
- Gibberellin A4 + O2 + Red-NADPH-Hemoprotein-Reductases => 16alpha, 17-epoxy GA4 + Flavin + H2O. RXN-11385, no gene assigned. PMID 16399803.
- 16alpha, 17-epoxy GA4 => 16, 17-dihydro-16alpha, 17-dihydroxy GA4. RXN-11391, no gene assigned. PMID 16399803.

Subsystem: gibberellin inactivation III (epoxidation)